# Cardiolipin Biosynthesis CL(16:0/16:0/18:2(9Z,12Z)/18:2(9Z,12Z)) (SMP0083417, PW084435)

Organism: Caenorhabditis elegans
Category: Metabolic

## Description
Cardiolipin (CL) is an important component of the inner mitochondrial membrane where it constitutes about 20% of the total lipid composition. It is essential for the optimal function of numerous enzymes that are involved in mitochondrial energy metabolism (Wikipedia). Cardiolipin biosynthesis occurs mainly in the mitochondria, but there also exists an alternative synthesis route for CDP-diacylglycerol that takes place in the endoplasmic reticulum. This second route may supplement this pathway. All membrane-localized enzymes are coloured dark green in the image. First, dihydroxyacetone phosphate (or glycerone phosphate) from glycolysis is used by the cytosolic enzyme glycerol-3-phosphate dehydrogenase [NAD(+)] to synthesize sn-glycerol 3-phosphate. Second, the mitochondrial outer membrane enzyme glycerol-3-phosphate acyltransferase esterifies an acyl-group to the sn-1 position of sn-glycerol 3-phosphate to form 1-acyl-sn-glycerol 3-phosphate (lysophosphatidic acid or LPA). Third, the enzyme 1-acyl-sn-glycerol-3-phosphate acyltransferase converts LPA into phosphatidic acid (PA or 1,2-diacyl-sn-glycerol 3-phosphate) by esterifying an acyl-group to the sn-2 position of the glycerol backbone. PA is then transferred to the inner mitochondrial membrane to continue cardiolipin synthesis. Fourth, magnesium-dependent phosphatidate cytidylyltransferase catalyzes the conversion of PA into CDP-diacylglycerol. Fifth, CDP-diacylglycerol--glycerol-3-phosphate 3-phosphatidyltransferase synthesizes phosphatidylglycerophosphate (PGP). Sixth, phosphatidylglycerophosphatase and protein-tyrosine phosphatase dephosphorylates PGP to form phosphatidylglycerol (PG). Last, cardiolipin synthase catalyzes the synthesis of cardiolipin by transferring a phosphatidyl group from a second CDP-diacylglycerol to PG.

## Reactions
1. NADH + Dihydroxyacetone phosphate + Hydrogen Ion => NAD + Glycerol 3-phosphate; catalysed by Glycerol-3-phosphate dehydrogenase [NAD(+)], cytoplasmic (gpdh-2)
2. Palmityl-CoA + Glycerol 3-phosphate => Coenzyme A + LPA(16:0/0:0); catalysed by Probable glycerol-3-phosphate acyltransferase, mitochondrial (acl-6)
3. Palmityl-CoA + LPA(16:0/0:0) => Coenzyme A + PA(16:0/16:0); catalysed by Putative 1-acyl-sn-glycerol-3-phosphate acyltransferase acl-1 (acl-1)
4. Transport: PA(16:0/16:0) [Mitochondrial Outer Membrane] => PA(16:0/16:0) [Mitochondrial Inner Membrane]
5. Cytidine triphosphate + PA(16:0/16:0) => Pyrophosphate + CDP-DG(16:0/16:0); catalysed by Phosphatidate cytidylyltransferase (cdgs-1); EC 2.7.7.41
6. Glycerol 3-phosphate + CDP-DG(16:0/16:0) => Cytidine monophosphate + PGP(16:0/16:0); catalysed by CDP-diacylglycerol--glycerol-3-phosphate 3-phosphatidyltransferase (pgs-1); EC 2.7.8.5
7. Water + PGP(16:0/16:0) => PG(16:0/16:0) + Phosphate; catalysed by Uncharacterized protein (F13D11.3)
8. PG(16:0/16:0) + CDP-DG(18:2(9Z,12Z)/18:2(9Z,12Z)) => Cytidine monophosphate + CL(16:0/16:0/18:2(9Z,12Z)/18:2(9Z,12Z)); catalysed by Probable cardiolipin synthase (CMP-forming) (crls-1)

## Linked pathways
Glycolysis via Dihydroxyacetone phosphate

## Proteins
Probable glycerol-3-phosphate dehydrogenase 2 (gpdh-2, P34517); Probable cardiolipin synthase (CMP-forming) (crls-1, O01916); Uncharacterized protein (F13D11.3, Q19388); CDP-diacylglycerol--glycerol-3-phosphate 3-phosphatidyltransferase (pgs-1, Q9BL79); Phosphatidate cytidylyltransferase (cdgs-1, P53439); Putative 1-acyl-sn-glycerol-3-phosphate acyltransferase acl-1 (acl-1, Q93841); Probable glycerol-3-phosphate acyltransferase, mitochondrial (acl-6, Q22949)

## Metabolites
CDP-DG(16:0/16:0); CDP-DG(18:2(9Z,12Z)/18:2(9Z,12Z)); CL(16:0/16:0/18:2(9Z,12Z)/18:2(9Z,12Z)); Coenzyme A; Cytidine monophosphate; Cytidine triphosphate; Dihydroxyacetone phosphate; Glycerol 3-phosphate; Hydrogen Ion; LPA(16:0/0:0); NAD; NADH; PA(16:0/16:0); PG(16:0/16:0); PGP(16:0/16:0); Palmityl-CoA; Phosphate; Pyrophosphate; Water